One subsystem of AGORA2 Escherichia coli O111 H11 str CVM9534, a genome-scale metabolic model of Escherichia coli O111 H11 str CVM9534, version 2.01: 3 reactions and 7 genes.

1. Superoxide Dismutase, EC 1.15.1.1
   2 proton + 2 superoxide -> Hydrogen peroxide + O2  (cytosol)
   Genes: BE43_RS13380 or BE43_RS08495 or (BE43_RS12390 or BE43_RS08545)

2. hydrogen peroxide reductase (thioredoxin), EC 1.11.1.7
   Hydrogen peroxide + Reduced thioredoxin -> 2 Water + Oxidized thioredoxin  (cytosol)
   Genes: BE43_RS07165

3. Hydrogen-Peroxide:Hydrogen-Peroxide Oxidoreductase Ec:1.11.1.6
   2 Hydrogen peroxide -> 2 Water + O2  (cytosol)
   Genes: BE43_RS02625 or BE43_RS15940

Genes: BE43_RS13380, BE43_RS08495, BE43_RS12390, BE43_RS08545, BE43_RS07165, BE43_RS02625, BE43_RS15940

Subsystem: ROS detoxification